One subsystem of acAMD-5_SEED_model (celawson87/reverseEcology), a genome-scale metabolic model of an organism or community that the file does not name: 9 reactions and 6 genes.
The model file names no subsystems; reactions are grouped by the subsystem or pathway that their identifiers have in BiGG, VMH, KEGG or MetaCyc, so a group may be only a fragment of its pathway.

1. ATP:pantothenate 4'-phosphotransferase, EC 2.7.1.33
   ATP + PAN ⇌ 4-phosphopantothenate + ADP  (cytosol_0)
   Genes: kb|g.261693.CDS.810

2. phosphopantothenate-cysteine ligase, EC 6.3.2.5
   L-Cysteine + 4-phosphopantothenate + CTP → PPi + (R)-4'-Phosphopantothenoyl-L-cysteine + CMP  (cytosol_0)
   Genes: kb|g.261693.CDS.278

3. N-[(R)-4'-Phosphopantothenoyl]-L-cysteine carboxy-lyase, EC 4.1.1.36
   H+ + (R)-4'-Phosphopantothenoyl-L-cysteine → CO2 + Phosphopantetheine  (cytosol_0)
   Genes: kb|g.261693.CDS.278 and kb|g.261693.CDS.278

4. ATP:pantetheine-4'-phosphate adenylyltransferase, EC 2.7.7.3
   ATP + Phosphopantetheine ⇌ Dephospho-CoA + PPi  (cytosol_0)
   Genes: kb|g.261693.CDS.883

5. 4 Phosphopantothenate L cysteine ligase, EC 6.3.2.5
   ATP + L-Cysteine + 4-phosphopantothenate → AMP + PPi + (R)-4'-Phosphopantothenoyl-L-cysteine  (cytosol_0)
   Genes: kb|g.261693.CDS.278

6. 2,3-Dihydroxy-3-methylbutanoate:NADP+ oxidoreductase (isomerizing), EC 1.1.1.86
   H+ + ALCTT + NADPH ⇌ NADP + 2,3-Dihydroxy-isovalerate  (cytosol_0)
   Genes: kb|g.261693.CDS.860

7. 2,3-Dihydroxy-3-methylbutanoate hydro-lyase, EC 4.2.1.9
   2,3-Dihydroxy-isovalerate → 3-Methyl-2-oxobutanoate + H2O  (cytosol_0)
   Genes: kb|g.261693.CDS.857

8. 5,10-Methylenetetrahydrofolate:3-methyl-2-oxobutanoate, EC 2.1.2.11
   3-Methyl-2-oxobutanoate + H2O + 5-10-Methylenetetrahydrofolate ⇌ 2-Dehydropantoate + Tetrahydrofolate  (cytosol_0)
   Genes: kb|g.261693.CDS.96

9. Pantoate NADP 2 oxidoreductase, EC 1.1.1.169
   NADP + Pantoate ⇌ H+ + 2-Dehydropantoate + NADPH  (cytosol_0)
   Genes: kb|g.261693.CDS.860

Subsystem: Pantothenate and CoA biosynthesis